acetylene degradation in an organism or community that the file does not name
Subsystem of MGYG000316425.gff (ParkinsonLab/ChickenGIT_modeling), a genome-scale metabolic model of an organism or community that the file does not name. It holds 19 reactions and 3 genes.
The model file names no subsystems; reactions are grouped by the subsystem or pathway that their identifiers have in BiGG, VMH, KEGG or MetaCyc, so a group may be only a fragment of its pathway.

1. acetyl-CoA:phosphate acetyltransferase, EC 2.3.1.8
   Phosphate + Acetyl-CoA ⇌ CoA + Acetylphosphate  (cytosol)
   Genes: MGYG000316425_4_36862_37824

2. ATP:acetate phosphotransferase, EC 2.7.2.1
   ATP + Acetate ⇌ ADP + Acetylphosphate  (cytosol)
   Genes: MGYG000316425_4_37842_39035

3. Ethanol:NAD+ oxidoreductase, EC 1.1.1.1
   NAD + Ethanol ⇌ H+ + NADH + Acetaldehyde  (cytosol)
   Genes: MGYG000316425_5_1666_2697

4. Glycerol:NAD+ oxidoreductase, EC 1.1.1.1
   NAD + Glycerol ⇌ H+ + NADH + D-Glyceraldehyde  (cytosol)
   Genes: MGYG000316425_5_1666_2697

5. Retinol:NAD+ oxidoreductase, EC 1.1.1.1
   NAD + Retinol ⇌ H+ + NADH + Retinal  (cytosol)
   Genes: MGYG000316425_5_1666_2697

6. Propane-1,3-diol:NAD+ 1-oxidoreductase, EC 1.1.1.1
   H+ + NADH + Propanal ⇌ NAD + Optal  (cytosol)
   Genes: MGYG000316425_5_1666_2697

7. Phenylethylalcohol:NAD+ oxidoreductase, EC 1.1.1.1
   NAD + 2-phenylethanol ⇌ H+ + NADH + alpha-Tolualdehyde  (cytosol)
   Genes: MGYG000316425_5_1666_2697

8. 4-Hydroxyphenylethanol:NAD+ oxidoreductase, EC 1.1.1.1
   NAD + Tyrosol ⇌ H+ + NADH + 4-Hydroxyphenylacetaldehyde  (cytosol)
   Genes: MGYG000316425_5_1666_2697

9. rxn03282, EC 1.1.1.1
   NAD + 5beta-Cholestane-3alpha,7alpha,26-triol ⇌ H+ + NADH + 3alpha,7alpha-Dihydroxy-5beta-cholestan-26-al  (cytosol)
   Genes: MGYG000316425_5_1666_2697

10. 3,4-Dihydroxyphenylethyleneglycol:NAD+ oxidoreductase, EC 1.1.1.1
   NAD + 3,4-Dihydroxyphenylethyleneglycol ⇌ H+ + NADH + 3,4-Dihydroxymandelaldehyde  (cytosol)
   Genes: MGYG000316425_5_1666_2697

11. 3-Methylbutanol:NAD(P) oxidoreductase, EC 1.1.1.1
   NAD + Isoamyl alcohol ⇌ H+ + NADH + 3-Methylbutanal  (cytosol)
   Genes: MGYG000316425_5_1666_2697

12. 1-hydroxymethylnaphthalene:NAD+ oxidoreductase, EC 1.1.1.1
   NAD + 1-Naphthalenemethanol ⇌ H+ + NADH + 1-Naphthaldehyde  (cytosol)
   Genes: MGYG000316425_5_1666_2697

13. (2-naphthyl)methanol:NAD+ oxidoreductase, EC 1.1.1.1
   NAD + (2-Naphthyl)methanol ⇌ H+ + NADH + 2-Naphthaldehyde  (cytosol)
   Genes: MGYG000316425_5_1666_2697

14. Trichloroethanol:NAD+ oxidoreductase, EC 1.1.1.1
   H+ + NADH + Chloral hydrate → H2O + NAD + Trichloroethanol  (cytosol)
   Genes: MGYG000316425_5_1666_2697

15. alcophosphamide:NAD+ oxidoreductase, EC 1.1.1.1
   H+ + NADH + Aldophosphamide ⇌ NAD + Alcophosphamide  (cytosol)
   Genes: MGYG000316425_5_1666_2697

16. 2-phenyl-1,3-propanediol monocarbamate:NAD+ oxidoreductase, EC 1.1.1.1
   NAD + 2-Phenyl-1,3-propanediol monocarbamate ⇌ H+ + NADH + 3-Carbamoyl-2-phenylpropionaldehyde  (cytosol)
   Genes: MGYG000316425_5_1666_2697

17. 4-hydroxy-5-phenyltetrahydro-1,3-oxazin-2-one:NAD+ oxidoreductase, EC 1.1.1.1
   NAD + 4-Hydroxy-5-phenyltetrahydro-1,3-oxazin-2-one ⇌ H+ + NADH + 5-Phenyl-1,3-oxazinane-2,4-dione  (cytosol)
   Genes: MGYG000316425_5_1666_2697

18. trans-3-Chloro-2-propene-1-ol:NAD+ oxidoreductase, EC 1.1.1.1
   NAD + trans-3-Chloro-2-propene-1-ol ⇌ H+ + NADH + 3-Chloroallyl aldehyde  (cytosol)
   Genes: MGYG000316425_5_1666_2697

19. cis-3-Chloro-2-propene-1-ol:NAD+ oxidoreductase, EC 1.1.1.1
   NAD + cis-3-Chloro-2-propene-1-ol ⇌ H+ + NADH + cis-3-Chloroallyl aldehyde  (cytosol)
   Genes: MGYG000316425_5_1666_2697